A KEGG organism pathway
Organism: Enterobacter hormaechei subsp. steigerwaltii (Prokaryotes > Bacteria > Enterobacteria > Enterobacter)
The steps and any description are KEGG's general ones. This genome's genes are matched to them by orthology.

Reactions:
- 5-Fluoromuconolactone => 2-Maleylacetate. 5-Fluoromuconolactone + H2O <=> 2-Maleylacetate + Hydrofluoric acid (R08120, EC 3.1.1.45). Catalysed by carboxymethylenebutenolidase: LI62_01435.
- 4-Fluoromuconolactone => 2-Maleylacetate. 4-Fluoromuconolactone + H2O <=> 2-Maleylacetate + Hydrofluoric acid (R08121, EC 3.1.1.45). Catalysed by carboxymethylenebutenolidase: LI62_01435.

This pathway is Fluorobenzoate degradation - Enterobacter hormaechei subsp. steigerwaltii.
KEGG pathway ecly00364
Class: Metabolism > Xenobiotics biodegradation and metabolism
